AGORA2 Lactobacillus paracasei T71499: Squalene and cholesterol synthesis
Organism: Lactobacillus paracasei T71499
6 reactions and 10 genes.
Reactions are grouped by the subsystem they have in other AGORA2 strains.

1. Hydroxymethylglutaryl CoA reductase (ir), EC 1.1.1.88
   2 proton + Hydroxymethylglutaryl-CoA + 2 Nicotinamide adenine dinucleotide - reduced → Coenzyme A + (R)-mevalonate + 2 Nicotinamide adenine dinucleotide  (cytoplasm)
   Genes: LCAT71499_RS05115

2. Mevalonate Kinase (ATP) Cytosol
   ATP + (R)-mevalonate → (R)-5-phosphonatomevalonate(3-) + ADP + proton  (cytoplasm)
   Genes: WP_003590868.1 or LCAT71499_RS06555

3. Phosphomevalonate Kinase, Cytosol
   (R)-5-phosphonatomevalonate(3-) + ATP → (R)-5-Diphosphomevalonate + ADP  (cytoplasm)
   Genes: WP_003564536.1 or LCAT71499_RS08560

4. Diphosphomevalonate Decarboxylase, Cytosol
   (R)-5-Diphosphomevalonate + ATP → ADP + Carbon dioxide + Isopentenyl diphosphate + hydrogenphosphate  (cytoplasm)
   Genes: LCAT71499_RS06550 or WP_003590870.1

5. Isopentenyl-Diphosphate D-Isomerase, EC 5.3.3.2
   Isopentenyl diphosphate ⇌ Dimethylallyl diphosphate  (cytoplasm)
   Genes: LCAT71499_RS06545

6. Hydroxymethylglutaryl CoA synthase, EC 2.3.3.10
   Coenzyme A + proton + Hydroxymethylglutaryl-CoA ⇌ Acetoacetyl-CoA + Acetyl-CoA + Water  (cytoplasm)
   Genes: WP_003579750.1 or LCAT71499_RS05120

Genes: LCAT71499_RS06550, WP_003590870.1, LCAT71499_RS05115, WP_003579750.1, LCAT71499_RS05120, LCAT71499_RS06545, WP_003590868.1, LCAT71499_RS06555, WP_003564536.1, LCAT71499_RS08560